One subsystem of Path2Models BMID000000142152, a genome-scale metabolic model of Helicobacter pylori (strain F30): 10 reactions and 5 genes.
The model assigns no subsystems; reactions are grouped by the KEGG pathway of their KEGG reaction, so a group may be only a fragment of its pathway. Arrows are two-way because the pipeline did not curate directions.

1. D-glucose-6-phosphate:NADP+ 1-oxidoreductase, EC 1.1.1.49
   H(+) + 6-O-phosphono-D-glucono-1,5-lactone + NADPH <=> NADP(+) + beta-D-glucose 6-phosphate(2-)  (intracellular)
   Genes: HPF30_0288

2. Isocitrate:NADP+ oxidoreductase (decarboxylating), EC 1.1.1.42
   CO(2) + 2-oxoglutarate + NADPH <=> NADP(+) + isocitrate(3-)  (intracellular)
   Genes: HPF30_1270

3. S-adenosylmethioninamine:spermidine 3-aminopropyltransferase, EC 2.5.1.16, 2.5.1.22
   H(+) + 5'-S-methyl-5'-thioadenosine + spermine(4+) <=> spermidine(3+) + S-adenosylmethioninaminium  (intracellular)
   Genes: HPF30_0498

4. S-adenosylmethioninamine:putrescine 3-aminopropyltransferase, EC 2.5.1.16
   H(+) + spermidine(3+) + 5'-S-methyl-5'-thioadenosine <=> putrescine + S-adenosylmethioninaminium  (intracellular)
   Genes: HPF30_0498

5. S-adenosylmethioninamine:cadaverine 3-aminopropyltransferase, EC 2.5.1.16
   H(+) + 5'-S-methyl-5'-thioadenosine + aminopropylcadaverine <=> S-adenosylmethioninaminium + cadaverine  (intracellular)
   Genes: HPF30_0498

6. (5-Glutamyl)-peptide:amino-acid 5-glutamyltransferase, EC 2.3.2.2
   H2O + R-S-Glutathione <=> H(+) + R-S-Cysteinylglycine + L-glutamate  (intracellular)
   Genes: HPF30_0271

7. R04951, EC 3.4.11.1, 3.4.11.2, 3.4.11.23, 3.4.13.-
   H2O + R-S-Cysteinylglycine <=> S-alkyl-L-cysteine + glycine  (intracellular)
   Genes: HPF30_0757

8. L-cysteinylglycine dipeptidase, EC 3.4.11.1, 3.4.11.2, 3.4.11.23, 3.4.13.-, 3.4.13.18, 3.4.13.3
   H2O + L-cysteinylglycine <=> glycine + L-cysteine zwitterion  (intracellular)
   Genes: HPF30_0757

9. glutathione gamma-glutamylaminopeptidase, EC 2.3.2.2, 3.4.11.4, 3.4.19.13
   H2O + glutathione <=> L-cysteinylglycine + L-glutamate  (intracellular)
   Genes: HPF30_0271

10. glutathione:L-amino-acid 5-glutamyltransferase, EC 2.3.2.2
   H(+) + an L-amino acid + glutathione <=> 5-L-glutamyl amino acid + L-cysteinylglycine  (intracellular)
   Genes: HPF30_0271

Genes: HPF30_0288, HPF30_0498, HPF30_0271, HPF30_1270, HPF30_0757

Subsystem: Glutathione metabolism